purine deoxyribonucleosides degradation I in an organism or community that the file does not name
Subsystem of MJR8396C (wtscott31/megasphaera-mjr8396c-gem), a genome-scale metabolic model of an organism or community that the file does not name. It holds 13 reactions and 3 genes.

- H2O + H+ + Adenosine → NH3 + Inosine in the cytosol. Adenosine aminohydrolase (EC 3.5.4.4), no gene assigned.
- Phosphate + Inosine ⇌ Ribose 1-phosphate + HYXN in the cytosol. inosine:phosphate alpha-D-ribosyltransferase (EC 2.4.2.1), encoded by KQ958202_1_50 or KQ958207_1_40.
- Phosphate + Deoxyinosine ⇌ HYXN + deoxyribose-1-phosphate in the cytosol. Deoxyinosine:orthophosphate ribosyltransferase (EC 2.4.2.2, 2.4.2.4), encoded by KQ958159_1_6 or KQ958202_1_50 or KQ958207_1_40.
- Phosphate + Deoxyguanosine ⇌ deoxyribose-1-phosphate + Guanine in the cytosol. Deoxyguanosine:orthophosphate ribosyltransferase (EC 2.4.2.2, 2.4.2.4), encoded by KQ958159_1_6 or KQ958202_1_50 or KQ958207_1_40.
- Phosphate + Guanosine ⇌ Ribose 1-phosphate + Guanine in the cytosol. guanosine:phosphate alpha-D-ribosyltransferase (EC 2.4.2.1), encoded by KQ958202_1_50 or KQ958207_1_40.
- Phosphate + Adenosine ⇌ Ribose 1-phosphate + Adenine in the cytosol. Adenosine:phosphate alpha-D-ribosyltransferase (EC 2.4.2.1), encoded by KQ958202_1_50 or KQ958207_1_40.
- Phosphate + Deoxyadenosine ⇌ Adenine + deoxyribose-1-phosphate in the cytosol. Deoxyadenosine:orthophosphate ribosyltransferase (EC 2.4.2.1), encoded by KQ958202_1_50 or KQ958207_1_40.
- Phosphate + Deoxyuridine ⇌ Uracil + deoxyribose-1-phosphate in the cytosol. deoxyuridine:orthophosphate 2-deoxy-D-ribosyltransferase (EC 2.4.2.2, 2.4.2.4), encoded by KQ958159_1_6 or KQ958202_1_50 or KQ958207_1_40.
- Phosphate + Nebularine ⇌ Ribose 1-phosphate + Purine in the cytosol. purine-nucleoside:phosphate ribosyltransferase (EC 2.4.2.1), encoded by KQ958202_1_50 or KQ958207_1_40.
- Phosphate + N-Ribosylnicotinamide → H+ + Ribose 1-phosphate + Nicotinamide in the cytosol. N-Ribosylnicotinamide:orthophosphate ribosyltransferase (EC 2.4.2.1), encoded by KQ958202_1_50 or KQ958207_1_40.
- Phosphate + Nicotinate D-ribonucleoside → H+ + Ribose 1-phosphate + Niacin in the cytosol. Nicotinate D-ribonucleoside:orthophosphate ribosyltransferase (EC 2.4.2.1), encoded by KQ958202_1_50 or KQ958207_1_40.
- Phosphate + Xanthosine → Ribose 1-phosphate + XAN in the cytosol. Xanthosine:orthophosphate ribosyltransferase (EC 2.4.2.1), encoded by KQ958202_1_50 or KQ958207_1_40.
- H2O + H+ + Deoxyadenosine → NH3 + Deoxyinosine in the cytosol. Deoxyadenosine aminohydrolase (EC 3.5.4.4), no gene assigned.

Genes: KQ958202_1_50, KQ958207_1_40, KQ958159_1_6